One subsystem of SRR9221904.asm1 (Gibbons-Lab/2021_microbiome_course_data), a genome-scale metabolic model of an organism or community that the file does not name: 35 reactions and 30 genes.
The model file names no subsystems; reactions are grouped by the subsystem or pathway that their identifiers have in BiGG, VMH, KEGG or MetaCyc, so a group may be only a fragment of its pathway.

1. 3-hydroxyacyl-[acyl-carrier-protein] dehydratase (n-C8:0), EC 2.3.1.-, 2.3.1.85, 2.3.1.86, 4.2.1.58, 4.2.1.59, 4.2.1.61
   (R)-3-Hydroxyoctanoyl-[acyl-carrier protein] => H2O + Trans-Oct-2-enoyl-[acyl-carrier protein]  (cytosol)
   Genes: k79_101_228

2. Enoyl-[acyl-carrier-protein] reductase (NADH) (n-C8:0), EC 2.3.1.-
   H+ + NADH + Trans-Oct-2-enoyl-[acyl-carrier protein] => NAD+ + Octanoyl-ACP (n-C8:0ACP)  (cytosol)
   Genes: k79_101_224 or k79_92_3

3. Fatty-acyl-ACP hydrolase, EC 3.1.2.21
   H2O + Octanoyl-ACP (n-C8:0ACP) => Acyl carrier protein + H+ + Octanoate (n-C8:0)  (cytosol)

4. Acyl-[acyl-carrier-protein] synthetase  (n-C14:1), EC 6.2.1.20
   Acyl carrier protein + ATP + Tetradecenoate (n-C14:1) => AMP + Diphosphate + Cis-tetradec-7-enoyl-[acyl-carrier protein] (n-C14:1)  (cytosol)
   Genes: k79_101_119

5. Acyl-[acyl-carrier-protein] synthetase  (n-C16:1)
   Acyl carrier protein + ATP + Hexadecenoate (n-C16:1) => AMP + Cis-hexadec-9-enoyl-[acyl-carrier protein] (n-C16:1) + Diphosphate  (cytosol)
   Genes: k79_101_119

6. Acyl-[acyl-carrier-protein] synthetase  (n-C12:0), EC 6.2.1.
   Acyl carrier protein + ATP + Dodecanoate (n-C12:0) => AMP + Dodecanoyl-ACP (n-C12:0ACP) + Diphosphate  (cytosol)
   Genes: k79_101_119

7. Acyl-[acyl-carrier-protein] synthetase  (n-C8:0), EC 6.2.1.
   Acyl carrier protein + ATP + Octanoate (n-C8:0) => AMP + Octanoyl-ACP (n-C8:0ACP) + Diphosphate  (cytosol)
   Genes: k79_101_119

8. Enoyl-[acyl-carrier-protein] reductase (NADPH) (n-C8:0), EC 2.3.1.86
   H+ + NADPH + Trans-Oct-2-enoyl-[acyl-carrier protein] => NADP+ + Octanoyl-ACP (n-C8:0ACP)  (cytosol)
   Genes: k79_92_3

9. D-alanine-D-alanine ligase (reversible), EC 6.3.2.4
   2 D-Alanine + ATP <=> ADP + D-Alanyl-D-alanine + H+ + Phosphate  (cytosol)
   Genes: k79_101_82 or k79_26_10

10. UDP-N-acetylmuramoyl-L-alanyl-D-glutamyl-meso-2,6-diaminopimeloyl-D-alanyl-D-alanine synthetase, EC 6.3.2.10
   D-Alanyl-D-alanine + ATP + UDP-N-acetylmuramoyl-L-alanyl-D-gamma-glutamyl-meso-2,6-diaminopimelate => ADP + H+ + Phosphate + UDP-N-acetylmuramoyl-L-alanyl-D-glutamyl-meso-2,6-diaminopimeloyl-D-alanyl-D-alanine  (cytosol)
   Genes: k79_101_80 or k79_37_44 or k79_49_22

11. Phospho-N-acetylmuramoyl-pentapeptide-transferase (meso-2,6-diaminopimelate), EC 2.7.8.13
   Undecaprenyl phosphate + UDP-N-acetylmuramoyl-L-alanyl-D-glutamyl-meso-2,6-diaminopimeloyl-D-alanyl-D-alanine => Undecaprenyl-diphospho-N-acetylmuramoyl-L-alanyl-D-glutamyl-meso-2,6-diaminopimeloyl-D-alanyl-D-alanine + UMP  (cytosol)
   Genes: k79_11_64

12. UDP-N-acetylglucosamine-N-acetylmuramyl-(pentapeptide)pyrophosphoryl-undecaprenol N-acetylglucosamine transferase, EC 2.4.1.227
   UDP-N-acetyl-D-glucosamine + Undecaprenyl-diphospho-N-acetylmuramoyl-L-alanyl-D-glutamyl-meso-2,6-diaminopimeloyl-D-alanyl-D-alanine => H+ + Undecaprenyl-diphospho-N-acetylmuramoyl-(N-acetylglucosamine)-L-ala-D-glu-meso-2,6-diaminopimeloyl-D-ala-D-ala + UDP  (cytosol)
   Genes: k79_105_41 or k79_11_67

13. Fatty-acid-CoA thioesterase (dodecanoate), EC 3.1.2.2
   Dodecanoyl-CoA (n-C12:0CoA) + H2O => CoA + Dodecanoate (n-C12:0) + H+  (cytosol)

14. Fatty-acid-CoA thioesterase (tetradecanoate), EC 3.1.2.2
   H2O + Tetradecanoyl-CoA (n-C14:0CoA) => CoA + H+ + Tetradecanoate (n-C14:0)  (cytosol)

15. Fatty-acid-CoA thioesterase (hexadecanoate), EC 3.1.2.2, 3.1.2.22
   H2O + Palmitoyl-CoA (n-C16:0CoA) => CoA + H+ + Hexadecanoate (n-C16:0)  (cytosol)

16. Fatty-acid-CoA thioesterase (octadecenoate)
   H2O + Octadecenoyl-CoA (n-C18:1CoA) => CoA + H+ + Octadecenoate (n-C18:1)  (cytosol)

17. Fatty-acid-CoA ligase (tetradecenoate transport via vectoral Co-A coupling)
   ATP [cytosol] + CoA [cytosol] + H+ [periplasm] + Tetradecenoate (n-C14:1) [periplasm] => AMP [cytosol] + H+ [cytosol] + Diphosphate [cytosol] + Tetradecenoyl-CoA (n-C14:1CoA) [cytosol]

18. Fatty-acid-CoA thioesterase (tetradecenoate)
   H2O + Tetradecenoyl-CoA (n-C14:1CoA) => CoA + H+ + Tetradecenoate (n-C14:1)  (cytosol)

19. Fatty-acid-CoA ligase (hexadecenoate transport via vectoral Co-A coupling)
   ATP [cytosol] + CoA [cytosol] + H+ [periplasm] + Hexadecenoate (n-C16:1) [periplasm] => AMP [cytosol] + H+ [cytosol] + Hexadecenoyl-CoA (n-C16:1CoA) [cytosol] + Diphosphate [cytosol]

20. Fatty-acid-CoA thioesterase (hexadecenoate)
   H2O + Hexadecenoyl-CoA (n-C16:1CoA) => CoA + H+ + Hexadecenoate (n-C16:1)  (cytosol)

21. Glucosamine-1-phosphate N-acetyltransferase, EC 2.3.1.157, 2.3.1.4
   Acetyl-CoA + D-Glucosamine 1-phosphate => N-Acetyl-D-glucosamine 1-phosphate + CoA + H+  (cytosol)
   Genes: k79_78_18

22. UDP-N-acetylglucosamine diphosphorylase, EC 2.7.7.23
   N-Acetyl-D-glucosamine 1-phosphate + H+ + UTP => Diphosphate + UDP-N-acetyl-D-glucosamine  (cytosol)
   Genes: k79_78_18

23. UDP-N-acetylglucosamine 1-carboxyvinyltransferase, EC 2.5.1.7
   Phosphoenolpyruvate + UDP-N-acetyl-D-glucosamine => Phosphate + UDP-N-acetyl-3-O-(1-carboxyvinyl)-D-glucosamine  (cytosol)
   Genes: k79_42_49

24. UDP-N-acetylenolpyruvoylglucosamine reductase, EC 1.3.1.98
   H+ + NADPH + UDP-N-acetyl-3-O-(1-carboxyvinyl)-D-glucosamine => NADP+ + UDP-N-acetylmuramate  (cytosol)
   Genes: k79_11_68

25. UDP-N-acetylmuramoyl-L-alanine synthetase, EC 6.3.2.8
   L-Alanine + ATP + UDP-N-acetylmuramate => ADP + H+ + Phosphate + UDP-N-acetylmuramoyl-L-alanine  (cytosol)
   Genes: k79_107_109

26. UDP-N-acetylmuramoyl-L-alanyl-D-glutamate synthetase, EC 6.3.2.9
   ATP + D-Glutamate + UDP-N-acetylmuramoyl-L-alanine => ADP + H+ + Phosphate + UDP-N-acetylmuramoyl-L-alanyl-D-glutamate  (cytosol)
   Genes: k79_11_65

27. UDP-N-acetylmuramoyl-L-alanyl-D-glutamyl-meso-2,6-diaminopimelate synthetase, EC 6.3.2.13
   Meso-2,6-Diaminoheptanedioate + ATP + UDP-N-acetylmuramoyl-L-alanyl-D-glutamate => ADP + H+ + Phosphate + UDP-N-acetylmuramoyl-L-alanyl-D-gamma-glutamyl-meso-2,6-diaminopimelate  (cytosol)
   Genes: k79_80_1

28. UTP-glucose-1-phosphate uridylyltransferase (irreversible), EC 2.7.7.64, 2.7.7.9
   D-Glucose 1-phosphate + H+ + UTP => Diphosphate + UDPglucose  (cytosol)
   Genes: k79_33_8 or k79_34_10 or k79_39_23 or (k79_34_10 and k79_39_23)

29. Glutamine-fructose-6-phosphate transaminase, EC 2.6.1.16
   D-Fructose 6-phosphate + L-Glutamine => D-Glucosamine 6-phosphate + L-Glutamate  (cytosol)
   Genes: k79_101_67 or k79_78_7

30. Phosphoglucosamine mutase, EC 5.4.2.10
   D-Glucosamine 1-phosphate <=> D-Glucosamine 6-phosphate  (cytosol)
   Genes: k79_101_66 or k79_86_9

31. Glutamate racemase, EC 5.1.1.3
   D-Glutamate <=> L-Glutamate  (cytosol)
   Genes: k79_23_52

32. Undecaprenyl-diphosphatase
   H2O + Undecaprenyl diphosphate => H+ + Phosphate + Undecaprenyl phosphate  (cytosol)
   Genes: k79_103_7 or k79_72_1

33. Undecaprenyl-diphosphatase (periplasm)
   H2O + Undecaprenyl diphosphate => H+ + Phosphate + Undecaprenyl phosphate  (extracellular space)
   Genes: k79_103_7

34. GDP-mannose phyrophosphatase, EC 3.6.1.-, 3.6.1.21
   GDP-D-mannose + H2O => GMP + 2 H+ + D-Mannose 1-phosphate  (cytosol)

35. Mannose-1-phosphate guanylyltransferase (GDP), EC 2.7.7.22
   GDP + H+ + D-Mannose 1-phosphate => GDP-D-mannose + Phosphate  (cytosol)
   Genes: k79_33_2 or k79_40_19

Subsystem: Cell Envelope Biosynthesis